One subsystem of AGORA2 Enterococcus faecium E2560, a genome-scale metabolic model of Enterococcus faecium E2560, version 2.01: 5 reactions and 5 genes.

reaction | equation | compartment | EC | gene rule | PMID
Hydroxymethylglutaryl CoA synthase | CoA + H+ + Hydroxymethylglutaryl-CoA ⇌ Acetoacetyl-CoA + Acetyl-CoA + H2O | cytosol | 2.3.3.10 | OM7_RS12130 | -
Mevalonate Kinase (ATP) Cytosol | ATP + (R)-mevalonate → (R)-5-phosphonatomevalonate(3-) + ADP + H+ | cytosol | - | OM7_RS13790 | -
Phosphomevalonate Kinase, Cytosol | (R)-5-phosphonatomevalonate(3-) + ATP → (R)-5-Diphosphomevalonate + ADP | cytosol | - | OM7_RS13780 | -
Diphosphomevalonate Decarboxylase, Cytosol | (R)-5-Diphosphomevalonate + ATP → ADP + CO2 + Isopentenyl diphosphate + phosphate | cytosol | - | OM7_RS13785 | -
Isopentenyl-Diphosphate D-Isomerase | Isopentenyl diphosphate ⇌ Dimethylallyl diphosphate | cytosol | 5.3.3.2 | OM7_RS13775 | -

Subsystem: Squalene and cholesterol synthesis